A KEGG organism pathway
Organism: Octadecabacter antarcticus (Prokaryotes > Bacteria > Alphaproteobacteria > Octadecabacter)
Genes are placed on KEGG's reference pathway by orthology. The organism may not use every step.

Reaction sequence 1
(1) Acetyl-[acyl-carrier protein] + Malonyl-[acyl-carrier protein] => Acetoacetyl-[acp]. Acetyl-[acyl-carrier protein] + Malonyl-[acyl-carrier protein] <=> Acetoacetyl-[acp] + CO2 + Acyl-carrier protein (R04355, EC 2.3.1.179, 2.3.1.41). Catalysed by 3-oxoacyl-[acyl-carrier-protein] synthase I: fabB (OAN307_c39750); 3-oxoacyl-[acyl-carrier-protein] synthase II: fabF2 (OAN307_c28150).
(2) Acetoacetyl-[acp] => (3R)-3-Hydroxybutanoyl-[acyl-carrier protein]. (3R)-3-Hydroxybutanoyl-[acyl-carrier protein] + NADP+ <=> Acetoacetyl-[acp] + NADPH + H+ (R04533, EC 1.1.1.100). Catalysed by 3-oxoacyl-[acyl-carrier protein] reductase: OAN307_63p00400, OAN307_c06840, fabG2 (OAN307_c18250), OAN307_c21260, fabG3 (OAN307_c28180), fabG1 (OAN307_c45250).
(3) (3R)-3-Hydroxybutanoyl-[acyl-carrier protein] => But-2-enoyl-[acyl-carrier protein]. (3R)-3-Hydroxybutanoyl-[acyl-carrier protein] <=> But-2-enoyl-[acyl-carrier protein] + H2O (R04428, EC 4.2.1.59). Catalysed by 3-hydroxyacyl-[acyl-carrier protein] dehydratase / trans-2-decenoyl-[acyl-carrier protein] isomerase: fabA (OAN307_c39730); 3-hydroxyacyl-[acyl-carrier-protein] dehydratase: fabZ (OAN307_c23760).
(4) But-2-enoyl-[acyl-carrier protein] => Butyryl-[acp]. Butyryl-[acp] + NAD+ <=> But-2-enoyl-[acyl-carrier protein] + NADH + H+ (R04429, EC 1.3.1.9). Catalysed by enoyl-[acyl-carrier protein] reductase I: fabI2 (OAN307_c22190), fabI1 (OAN307_c39760). Alternatively: Butyryl-[acp] + NADP+ <=> But-2-enoyl-[acyl-carrier protein] + NADPH + H+ (R04430, EC 1.3.1.10). Catalysed by enoyl-[acyl-carrier protein] reductase I: fabI2, fabI1.
(5) Butyryl-[acp] + Malonyl-[acyl-carrier protein] => 3-Oxohexanoyl-[acp]. Butyryl-[acp] + Malonyl-[acyl-carrier protein] <=> 3-Oxohexanoyl-[acp] + CO2 + Acyl-carrier protein (R04952, EC 2.3.1.179, 2.3.1.41). Catalysed by 3-oxoacyl-[acyl-carrier-protein] synthase I: fabB; 3-oxoacyl-[acyl-carrier-protein] synthase II: fabF2.
(6) 3-Oxohexanoyl-[acp] => (3R)-3-Hydroxyhexanoyl-[acyl-carrier protein]. (3R)-3-Hydroxyhexanoyl-[acyl-carrier protein] + NADP+ <=> 3-Oxohexanoyl-[acp] + NADPH + H+ (R04953, EC 1.1.1.100). Catalysed by 3-oxoacyl-[acyl-carrier protein] reductase: OAN307_63p00400, OAN307_c06840, fabG2, OAN307_c21260, fabG3, fabG1.
(7) (3R)-3-Hydroxyhexanoyl-[acyl-carrier protein] => trans-Hex-2-enoyl-[acp]. (3R)-3-Hydroxyhexanoyl-[acyl-carrier protein] <=> trans-Hex-2-enoyl-[acp] + H2O (R04954, EC 4.2.1.59). Catalysed by 3-hydroxyacyl-[acyl-carrier protein] dehydratase / trans-2-decenoyl-[acyl-carrier protein] isomerase: fabA; 3-hydroxyacyl-[acyl-carrier-protein] dehydratase: fabZ.
(8) trans-Hex-2-enoyl-[acp] => Hexanoyl-[acp]. Hexanoyl-[acp] + NAD+ <=> trans-Hex-2-enoyl-[acp] + NADH + H+ (R04955, EC 1.3.1.9). Catalysed by enoyl-[acyl-carrier protein] reductase I: fabI2, fabI1. Alternatively: Hexanoyl-[acp] + NADP+ <=> trans-Hex-2-enoyl-[acp] + NADPH + H+ (R04956, EC 1.3.1.10). Catalysed by enoyl-[acyl-carrier protein] reductase I: fabI2, fabI1.
(9) Hexanoyl-[acp] + Malonyl-[acyl-carrier protein] => 3-Oxooctanoyl-[acp]. Hexanoyl-[acp] + Malonyl-[acyl-carrier protein] <=> 3-Oxooctanoyl-[acp] + CO2 + Acyl-carrier protein (R04957, EC 2.3.1.179, 2.3.1.41). Catalysed by 3-oxoacyl-[acyl-carrier-protein] synthase I: fabB; 3-oxoacyl-[acyl-carrier-protein] synthase II: fabF2.
(10) 3-Oxooctanoyl-[acp] => (3R)-3-Hydroxyoctanoyl-[acyl-carrier protein]. (3R)-3-Hydroxyoctanoyl-[acyl-carrier protein] + NADP+ <=> 3-Oxooctanoyl-[acp] + NADPH + H+ (R04536, EC 1.1.1.100). Catalysed by 3-oxoacyl-[acyl-carrier protein] reductase: OAN307_63p00400, OAN307_c06840, fabG2, OAN307_c21260, fabG3, fabG1.
(11) (3R)-3-Hydroxyoctanoyl-[acyl-carrier protein] => trans-Oct-2-enoyl-[acp]. (3R)-3-Hydroxyoctanoyl-[acyl-carrier protein] <=> trans-Oct-2-enoyl-[acp] + H2O (R04537, EC 4.2.1.59). Catalysed by 3-hydroxyacyl-[acyl-carrier protein] dehydratase / trans-2-decenoyl-[acyl-carrier protein] isomerase: fabA; 3-hydroxyacyl-[acyl-carrier-protein] dehydratase: fabZ.
(12) trans-Oct-2-enoyl-[acp] => Octanoyl-[acp]. Octanoyl-[acp] + NAD+ <=> trans-Oct-2-enoyl-[acp] + NADH + H+ (R04958, EC 1.3.1.9). Catalysed by enoyl-[acyl-carrier protein] reductase I: fabI2, fabI1. Alternatively: Octanoyl-[acp] + NADP+ <=> trans-Oct-2-enoyl-[acp] + NADPH + H+ (R04959, EC 1.3.1.10). Catalysed by enoyl-[acyl-carrier protein] reductase I: fabI2, fabI1.
(13) Octanoyl-[acp] + Malonyl-[acyl-carrier protein] => 3-Oxodecanoyl-[acp]. Octanoyl-[acp] + Malonyl-[acyl-carrier protein] <=> 3-Oxodecanoyl-[acp] + CO2 + Acyl-carrier protein (R04960, EC 2.3.1.179, 2.3.1.41). Catalysed by 3-oxoacyl-[acyl-carrier-protein] synthase I: fabB; 3-oxoacyl-[acyl-carrier-protein] synthase II: fabF2.
(14) 3-Oxodecanoyl-[acp] => (3R)-3-Hydroxydecanoyl-[acyl-carrier protein]. (3R)-3-Hydroxydecanoyl-[acyl-carrier protein] + NADP+ <=> 3-Oxodecanoyl-[acp] + NADPH (R04534, EC 1.1.1.100). Catalysed by 3-oxoacyl-[acyl-carrier protein] reductase: OAN307_63p00400, OAN307_c06840, fabG2, OAN307_c21260, fabG3, fabG1.
(15) (3R)-3-Hydroxydecanoyl-[acyl-carrier protein] => trans-Dec-2-enoyl-[acp]. (3R)-3-Hydroxydecanoyl-[acyl-carrier protein] <=> trans-Dec-2-enoyl-[acp] + H2O (R04535, EC 4.2.1.59). Catalysed by 3-hydroxyacyl-[acyl-carrier protein] dehydratase / trans-2-decenoyl-[acyl-carrier protein] isomerase: fabA; 3-hydroxyacyl-[acyl-carrier-protein] dehydratase: fabZ.
(16) trans-Dec-2-enoyl-[acp] => Decanoyl-[acp]. Decanoyl-[acp] + NAD+ <=> trans-Dec-2-enoyl-[acp] + NADH + H+ (R04961, EC 1.3.1.9). Catalysed by enoyl-[acyl-carrier protein] reductase I: fabI2, fabI1. Alternatively: Decanoyl-[acp] + NADP+ <=> trans-Dec-2-enoyl-[acp] + NADPH + H+ (R04962, EC 1.3.1.10). Catalysed by enoyl-[acyl-carrier protein] reductase I: fabI2, fabI1.
(17) Decanoyl-[acp] + Malonyl-[acyl-carrier protein] => 3-Oxododecanoyl-[acp]. Decanoyl-[acp] + Malonyl-[acyl-carrier protein] <=> 3-Oxododecanoyl-[acp] + CO2 + Acyl-carrier protein (R04963, EC 2.3.1.179, 2.3.1.41). Catalysed by 3-oxoacyl-[acyl-carrier-protein] synthase I: fabB; 3-oxoacyl-[acyl-carrier-protein] synthase II: fabF2.
(18) 3-Oxododecanoyl-[acp] => (3R)-3-Hydroxydodecanoyl-[acyl-carrier protein]. (3R)-3-Hydroxydodecanoyl-[acyl-carrier protein] + NADP+ <=> 3-Oxododecanoyl-[acp] + NADPH + H+ (R04964, EC 1.1.1.100). Catalysed by 3-oxoacyl-[acyl-carrier protein] reductase: OAN307_63p00400, OAN307_c06840, fabG2, OAN307_c21260, fabG3, fabG1.
(19) (3R)-3-Hydroxydodecanoyl-[acyl-carrier protein] => trans-Dodec-2-enoyl-[acp]. (3R)-3-Hydroxydodecanoyl-[acyl-carrier protein] <=> trans-Dodec-2-enoyl-[acp] + H2O (R04965, EC 4.2.1.59). Catalysed by 3-hydroxyacyl-[acyl-carrier protein] dehydratase / trans-2-decenoyl-[acyl-carrier protein] isomerase: fabA; 3-hydroxyacyl-[acyl-carrier-protein] dehydratase: fabZ.
(20) trans-Dodec-2-enoyl-[acp] => Dodecanoyl-[acyl-carrier protein]. Dodecanoyl-[acyl-carrier protein] + NAD+ <=> trans-Dodec-2-enoyl-[acp] + NADH + H+ (R04724, EC 1.3.1.9). Catalysed by enoyl-[acyl-carrier protein] reductase I: fabI2, fabI1. Alternatively: Dodecanoyl-[acyl-carrier protein] + NADP+ <=> trans-Dodec-2-enoyl-[acp] + NADPH + H+ (R04725, EC 1.3.1.10). Catalysed by enoyl-[acyl-carrier protein] reductase I: fabI2, fabI1.
(21) Dodecanoyl-[acyl-carrier protein] + Malonyl-[acyl-carrier protein] => 3-Oxotetradecanoyl-[acp]. Dodecanoyl-[acyl-carrier protein] + Malonyl-[acyl-carrier protein] <=> 3-Oxotetradecanoyl-[acp] + CO2 + Acyl-carrier protein (R04726, EC 2.3.1.179, 2.3.1.41). Catalysed by 3-oxoacyl-[acyl-carrier-protein] synthase I: fabB; 3-oxoacyl-[acyl-carrier-protein] synthase II: fabF2.
(22) 3-Oxotetradecanoyl-[acp] => (3R)-3-Hydroxytetradecanoyl-[acyl-carrier protein]. (3R)-3-Hydroxytetradecanoyl-[acyl-carrier protein] + NADP+ <=> 3-Oxotetradecanoyl-[acp] + NADPH + H+ (R04566, EC 1.1.1.100). Catalysed by 3-oxoacyl-[acyl-carrier protein] reductase: OAN307_63p00400, OAN307_c06840, fabG2, OAN307_c21260, fabG3, fabG1.
(23) (3R)-3-Hydroxytetradecanoyl-[acyl-carrier protein] => trans-Tetradec-2-enoyl-[acp]. (3R)-3-Hydroxytetradecanoyl-[acyl-carrier protein] <=> trans-Tetradec-2-enoyl-[acp] + H2O (R04568, EC 4.2.1.59). Catalysed by 3-hydroxyacyl-[acyl-carrier protein] dehydratase / trans-2-decenoyl-[acyl-carrier protein] isomerase: fabA; 3-hydroxyacyl-[acyl-carrier-protein] dehydratase: fabZ.
(24) trans-Tetradec-2-enoyl-[acp] => Tetradecanoyl-[acp]. Tetradecanoyl-[acp] + NAD+ <=> trans-Tetradec-2-enoyl-[acp] + NADH + H+ (R04966, EC 1.3.1.9). Catalysed by enoyl-[acyl-carrier protein] reductase I: fabI2, fabI1. Alternatively: Tetradecanoyl-[acp] + NADP+ <=> trans-Tetradec-2-enoyl-[acp] + NADPH + H+ (R04967, EC 1.3.1.10). Catalysed by enoyl-[acyl-carrier protein] reductase I: fabI2, fabI1.
(25) Tetradecanoyl-[acp] + Malonyl-[acyl-carrier protein] => 3-Oxohexadecanoyl-[acp]. Tetradecanoyl-[acp] + Malonyl-[acyl-carrier protein] <=> 3-Oxohexadecanoyl-[acp] + CO2 + Acyl-carrier protein (R04968, EC 2.3.1.179, 2.3.1.41). Catalysed by 3-oxoacyl-[acyl-carrier-protein] synthase I: fabB; 3-oxoacyl-[acyl-carrier-protein] synthase II: fabF2.
(26) 3-Oxohexadecanoyl-[acp] => (3R)-3-Hydroxypalmitoyl-[acyl-carrier protein]. (3R)-3-Hydroxypalmitoyl-[acyl-carrier protein] + NADP+ <=> 3-Oxohexadecanoyl-[acp] + NADPH + H+ (R04543, EC 1.1.1.100). Catalysed by 3-oxoacyl-[acyl-carrier protein] reductase: OAN307_63p00400, OAN307_c06840, fabG2, OAN307_c21260, fabG3, fabG1.
(27) (3R)-3-Hydroxypalmitoyl-[acyl-carrier protein] => trans-Hexadec-2-enoyl-[acp]. (3R)-3-Hydroxypalmitoyl-[acyl-carrier protein] <=> trans-Hexadec-2-enoyl-[acp] + H2O (R04544, EC 4.2.1.59). Catalysed by 3-hydroxyacyl-[acyl-carrier protein] dehydratase / trans-2-decenoyl-[acyl-carrier protein] isomerase: fabA; 3-hydroxyacyl-[acyl-carrier-protein] dehydratase: fabZ.
(28) trans-Hexadec-2-enoyl-[acp] => Hexadecanoyl-[acp]. Hexadecanoyl-[acp] + NAD+ <=> trans-Hexadec-2-enoyl-[acp] + NADH + H+ (R04969, EC 1.3.1.9). Catalysed by enoyl-[acyl-carrier protein] reductase I: fabI2, fabI1. Alternatively: Hexadecanoyl-[acp] + NADP+ <=> trans-Hexadec-2-enoyl-[acp] + NADPH + H+ (R04970, EC 1.3.1.10). Catalysed by enoyl-[acyl-carrier protein] reductase I: fabI2, fabI1.

Reaction sequence 2 (genes listed for only part of it)
(1) Acetyl-CoA => Malonyl-CoA. ATP + Acetyl-CoA + HCO3- <=> ADP + Orthophosphate + Malonyl-CoA (R00742, EC 6.4.1.2). Catalysed by acetyl-CoA carboxylase, biotin carboxylase subunit: OAN307_c07780, accC2 (OAN307_c12740); acetyl-CoA carboxylase carboxyl transferase subunit alpha: accA (OAN307_c02210); acetyl-CoA carboxylase carboxyl transferase subunit beta: accD (OAN307_c04970); acetyl-CoA carboxylase biotin carboxyl carrier protein: OAN307_c07770, OAN307_c12750.
(2) Malonyl-CoA => Malonyl-[acyl-carrier protein]. Malonyl-CoA + Acyl-carrier protein <=> CoA + Malonyl-[acyl-carrier protein] (R01626, EC 2.3.1.39). Catalysed by [acyl-carrier-protein] S-malonyltransferase: OAN307_c28190.
(3) From the substrate of step 1: Acetyl-CoA => Acetyl-[acyl-carrier protein]. Reaction R01624. No gene is listed for this step.
(4) Acetyl-[acyl-carrier protein] + Malonyl-[acyl-carrier protein] => Acetoacetyl-[acp]. Reaction R04355 (fabB, fabF2), as in step 1 of reaction sequence 1.
  Alternative to steps 3-4: Acetyl-CoA + Malonyl-[acyl-carrier protein] => Acetoacetyl-[acp]. Acetyl-CoA + Malonyl-[acyl-carrier protein] <=> Acetoacetyl-[acp] + CoA + CO2 (R10707, EC 2.3.1.180). Catalysed by 3-oxoacyl-[acyl-carrier-protein] synthase III: fabH (OAN307_c27360).

Reaction sequence 3 (genes listed for only part of it)
(1) Palmitoyl-CoA => trans-Hexadec-2-enoyl-CoA. Palmitoyl-CoA + FAD <=> trans-Hexadec-2-enoyl-CoA + FADH2 (R01279, EC 1.3.8.7). Catalysed by acyl-CoA dehydrogenase: OAN307_c01270.
(2) trans-Hexadec-2-enoyl-CoA <=> (S)-3-Hydroxyhexadecanoyl-CoA. (S)-3-Hydroxyhexadecanoyl-CoA <=> trans-Hexadec-2-enoyl-CoA + H2O (R04738, EC 4.2.1.17). Catalysed by 3-hydroxyacyl-CoA dehydrogenase / enoyl-CoA hydratase / 3-hydroxybutyryl-CoA epimerase: fadJ (OAN307_c36930).
(3) (S)-3-Hydroxyhexadecanoyl-CoA <=> 3-Oxopalmitoyl-CoA. (S)-3-Hydroxyhexadecanoyl-CoA + NAD+ <=> 3-Oxopalmitoyl-CoA + NADH + H+ (R04737, EC 1.1.1.35). Catalysed by 3-hydroxyacyl-CoA dehydrogenase / enoyl-CoA hydratase / 3-hydroxybutyryl-CoA epimerase: fadJ; 3-hydroxyacyl-CoA dehydrogenase: OAN307_c12880.
(4) 3-Oxopalmitoyl-CoA <=> Tetradecanoyl-CoA + Acetyl-CoA. Reaction R03991. No gene is listed for this step.
(5) Tetradecanoyl-CoA => trans-Tetradec-2-enoyl-CoA. Tetradecanoyl-CoA + FAD <=> trans-Tetradec-2-enoyl-CoA + FADH2 (R03990, EC 1.3.8.7). Catalysed by acyl-CoA dehydrogenase: OAN307_c01270.
(6) trans-Tetradec-2-enoyl-CoA <=> (S)-3-Hydroxytetradecanoyl-CoA. (S)-3-Hydroxytetradecanoyl-CoA <=> trans-Tetradec-2-enoyl-CoA + H2O (R04740, EC 4.2.1.17). Catalysed by 3-hydroxyacyl-CoA dehydrogenase / enoyl-CoA hydratase / 3-hydroxybutyryl-CoA epimerase: fadJ.
(7) (S)-3-Hydroxytetradecanoyl-CoA <=> 3-Oxotetradecanoyl-CoA. (S)-3-Hydroxytetradecanoyl-CoA + NAD+ <=> 3-Oxotetradecanoyl-CoA + NADH (R04739, EC 1.1.1.35). Catalysed by 3-hydroxyacyl-CoA dehydrogenase / enoyl-CoA hydratase / 3-hydroxybutyryl-CoA epimerase: fadJ; 3-hydroxyacyl-CoA dehydrogenase: OAN307_c12880.
(8) 3-Oxotetradecanoyl-CoA <=> Lauroyl-CoA + Acetyl-CoA. Reaction R03858. No gene is listed for this step.
(9) Lauroyl-CoA => 2-trans-Dodecenoyl-CoA. Lauroyl-CoA + FAD <=> 2-trans-Dodecenoyl-CoA + FADH2 (R03857, EC 1.3.8.7). Catalysed by acyl-CoA dehydrogenase: OAN307_c01270.
(10) 2-trans-Dodecenoyl-CoA <=> (S)-3-Hydroxydodecanoyl-CoA. (S)-3-Hydroxydodecanoyl-CoA <=> 2-trans-Dodecenoyl-CoA + H2O (R04170, EC 4.2.1.17). Catalysed by 3-hydroxyacyl-CoA dehydrogenase / enoyl-CoA hydratase / 3-hydroxybutyryl-CoA epimerase: fadJ.
(11) (S)-3-Hydroxydodecanoyl-CoA <=> 3-Oxododecanoyl-CoA. (S)-3-Hydroxydodecanoyl-CoA + NAD+ <=> 3-Oxododecanoyl-CoA + NADH + H+ (R04741, EC 1.1.1.35). Catalysed by 3-hydroxyacyl-CoA dehydrogenase / enoyl-CoA hydratase / 3-hydroxybutyryl-CoA epimerase: fadJ; 3-hydroxyacyl-CoA dehydrogenase: OAN307_c12880.
(12) 3-Oxododecanoyl-CoA <=> Decanoyl-CoA + Acetyl-CoA. Reaction R04742. No gene is listed for this step.
(13) Decanoyl-CoA => trans-Dec-2-enoyl-CoA. Decanoyl-CoA + FAD <=> trans-Dec-2-enoyl-CoA + FADH2 (R04754, EC 1.3.8.7). Catalysed by acyl-CoA dehydrogenase: OAN307_c01270.
(14) trans-Dec-2-enoyl-CoA <=> (S)-Hydroxydecanoyl-CoA. (S)-Hydroxydecanoyl-CoA <=> trans-Dec-2-enoyl-CoA + H2O (R04744, EC 4.2.1.17). Catalysed by 3-hydroxyacyl-CoA dehydrogenase / enoyl-CoA hydratase / 3-hydroxybutyryl-CoA epimerase: fadJ.
(15) (S)-Hydroxydecanoyl-CoA <=> 3-Oxodecanoyl-CoA. (S)-Hydroxydecanoyl-CoA + NAD+ <=> 3-Oxodecanoyl-CoA + NADH + H+ (R04743, EC 1.1.1.35). Catalysed by 3-hydroxyacyl-CoA dehydrogenase: OAN307_c12880.
(16) 3-Oxodecanoyl-CoA <=> Octanoyl-CoA + Acetyl-CoA. Reaction R03778. No gene is listed for this step.
(17) Octanoyl-CoA => trans-Oct-2-enoyl-CoA. Octanoyl-CoA + FAD <=> trans-Oct-2-enoyl-CoA + FADH2 (R03777, EC 1.3.8.7). Catalysed by acyl-CoA dehydrogenase: OAN307_c01270.
(18) trans-Oct-2-enoyl-CoA <=> (S)-3-Hydroxyoctanoyl-CoA. (S)-3-Hydroxyoctanoyl-CoA <=> trans-Oct-2-enoyl-CoA + H2O (R04746, EC 4.2.1.17). Catalysed by 3-hydroxyacyl-CoA dehydrogenase / enoyl-CoA hydratase / 3-hydroxybutyryl-CoA epimerase: fadJ.
(19) (S)-3-Hydroxyoctanoyl-CoA <=> 3-Oxooctanoyl-CoA. (S)-3-Hydroxyoctanoyl-CoA + NAD+ <=> 3-Oxooctanoyl-CoA + NADH + H+ (R04745, EC 1.1.1.35). Catalysed by 3-hydroxyacyl-CoA dehydrogenase / enoyl-CoA hydratase / 3-hydroxybutyryl-CoA epimerase: fadJ; 3-hydroxyacyl-CoA dehydrogenase: OAN307_c12880.
(20) 3-Oxooctanoyl-CoA <=> Hexanoyl-CoA + Acetyl-CoA. Reaction R04747. No gene is listed for this step.
(21) Hexanoyl-CoA => trans-Hex-2-enoyl-CoA. Hexanoyl-CoA + FAD <=> trans-Hex-2-enoyl-CoA + FADH2 (R04751, EC 1.3.8.7). Catalysed by acyl-CoA dehydrogenase: OAN307_c01270.
(22) trans-Hex-2-enoyl-CoA <=> (S)-Hydroxyhexanoyl-CoA. (S)-Hydroxyhexanoyl-CoA <=> trans-Hex-2-enoyl-CoA + H2O (R04749, EC 4.2.1.17). Catalysed by 3-hydroxyacyl-CoA dehydrogenase / enoyl-CoA hydratase / 3-hydroxybutyryl-CoA epimerase: fadJ.
(23) (S)-Hydroxyhexanoyl-CoA <=> 3-Oxohexanoyl-CoA. (S)-Hydroxyhexanoyl-CoA + NAD+ <=> 3-Oxohexanoyl-CoA + NADH + H+ (R04748, EC 1.1.1.35). Catalysed by 3-hydroxyacyl-CoA dehydrogenase / enoyl-CoA hydratase / 3-hydroxybutyryl-CoA epimerase: fadJ; 3-hydroxyacyl-CoA dehydrogenase: OAN307_c12880.
(24) 3-Oxohexanoyl-CoA <=> Butanoyl-CoA + Acetyl-CoA. Acetyl-CoA + Butanoyl-CoA <=> CoA + 3-Oxohexanoyl-CoA (R01177, EC 2.3.1.9). Catalysed by acetyl-CoA C-acetyltransferase: phaA1 (OAN307_c01600), OAN307_c07960, thlA (OAN307_c33950), fadA (OAN307_c36920), phaA2 (OAN307_c47790).
(25) Butanoyl-CoA <=> Crotonoyl-CoA. Butanoyl-CoA + FAD <=> FADH2 + Crotonoyl-CoA (R01175, EC 1.3.8.7). Catalysed by acyl-CoA dehydrogenase: OAN307_c01270.
(26) Crotonoyl-CoA <=> (S)-3-Hydroxybutanoyl-CoA. (S)-3-Hydroxybutanoyl-CoA <=> Crotonoyl-CoA + H2O (R03026, EC 4.2.1.17). Catalysed by 3-hydroxyacyl-CoA dehydrogenase / enoyl-CoA hydratase / 3-hydroxybutyryl-CoA epimerase: fadJ.
(27) (S)-3-Hydroxybutanoyl-CoA <=> Acetoacetyl-CoA. (S)-3-Hydroxybutanoyl-CoA + NAD+ <=> Acetoacetyl-CoA + NADH + H+ (R01975, EC 1.1.1.35). Catalysed by 3-hydroxyacyl-CoA dehydrogenase / enoyl-CoA hydratase / 3-hydroxybutyryl-CoA epimerase: fadJ; 3-hydroxyacyl-CoA dehydrogenase: OAN307_c12880.
(28) Acetoacetyl-CoA <=> Acetyl-CoA. 2 Acetyl-CoA <=> CoA + Acetoacetyl-CoA (R00238, EC 2.3.1.9). Catalysed by acetyl-CoA C-acetyltransferase: phaA1, OAN307_c07960, thlA, fadA, phaA2.

Further reactions
  Hexadecanoic acid => Palmitoyl-CoA. ATP + Hexadecanoic acid + CoA <=> AMP + Palmitoyl-CoA + Diphosphate (R01280, EC 6.2.1.3). Catalysed by long-chain-fatty-acid---CoA ligase: OAN307_c07950, OAN307_c34020, fadD (OAN307_c36310).
  Hexadecanoyl-[acp] => 3-Oxostearoyl-[acp]. Hexadecanoyl-[acp] + Malonyl-[acyl-carrier protein] <=> 3-Oxostearoyl-[acp] + Acyl-carrier protein + CO2 (R07762, EC 2.3.1.179, 2.3.1.41). Catalysed by 3-oxoacyl-[acyl-carrier-protein] synthase I: fabB; 3-oxoacyl-[acyl-carrier-protein] synthase II: fabF2.
  3-Oxostearoyl-[acp] => (3R)-3-Hydroxyoctadecanoyl-[acyl-carrier protein]. 3-Oxostearoyl-[acp] + NADPH + H+ <=> (3R)-3-Hydroxyoctadecanoyl-[acyl-carrier protein] + NADP+ (R07763, EC 1.1.1.100). Catalysed by 3-oxoacyl-[acyl-carrier protein] reductase: OAN307_63p00400, OAN307_c06840, fabG2, OAN307_c21260, fabG3, fabG1.
  (3R)-3-Hydroxyoctadecanoyl-[acyl-carrier protein] => (2E)-Octadecenoyl-[acp]. (3R)-3-Hydroxyoctadecanoyl-[acyl-carrier protein] <=> (2E)-Octadecenoyl-[acp] + H2O (R07764, EC 2.3.1.-, 4.2.1.-). Catalysed by 3-hydroxyacyl-[acyl-carrier-protein] dehydratase: fabZ.
  (2E)-Octadecenoyl-[acp] => Octadecanoyl-[acyl-carrier protein]. (2E)-Octadecenoyl-[acp] + NADH + H+ <=> Octadecanoyl-[acyl-carrier protein] + NAD+ (R07765, EC 1.3.1.9). Catalysed by enoyl-[acyl-carrier protein] reductase I: fabI2, fabI1.

This pathway is Fatty acid metabolism - Octadecabacter antarcticus.
KEGG pathway oat01212
Class: Pathway map

Modules complete in this genome
  beta-Oxidation, acyl-CoA synthesis (M00086)
  Fatty acid biosynthesis, initiation (M00082)
  Fatty acid biosynthesis, elongation (M00083)
